# Arginine biosynthesis - Serratia sp. B1
KEGG pathway serb00220
Organism: Serratia sp. B1 (Prokaryotes > Bacteria > Enterobacteria > Serratia)
Derived from the reference map by orthology, which does not show that the pathway is active here.
Only part of this genome's gene assignments is listed here.
Class: Metabolism > Amino acid metabolism

## Ornithine biosynthesis, glutamate => ornithine (module M00028, partly present)
(1) L-Glutamate => N-Acetyl-L-glutamate. Acetyl-CoA + L-Glutamate <=> CoA + N-Acetyl-L-glutamate (R00259, EC 2.3.1.1). Catalysed by amino-acid N-acetyltransferase: argA (QEP77_02695).
(2) N-Acetyl-L-glutamate => N-Acetyl-L-glutamate 5-phosphate. ATP + N-Acetyl-L-glutamate <=> ADP + N-Acetyl-L-glutamate 5-phosphate (R02649, EC 2.7.2.8). Catalysed by acetylglutamate kinase: argB (QEP77_23730).
(3) N-Acetyl-L-glutamate 5-phosphate => N-Acetyl-L-glutamate 5-semialdehyde. N-Acetyl-L-glutamate 5-semialdehyde + Orthophosphate + NADP+ <=> N-Acetyl-L-glutamate 5-phosphate + NADPH + H+ (R03443, EC 1.2.1.38). Catalysed by N-acetyl-gamma-glutamyl-phosphate reductase: argC (QEP77_23725).
(4) N-Acetyl-L-glutamate 5-semialdehyde => N-Acetylornithine. Reaction R02283.
(5) N-Acetylornithine => L-Ornithine. N-Acetylornithine + H2O <=> Acetate + L-Ornithine (R00669, EC 3.5.1.16). Catalysed by acetylornithine deacetylase: argE (QEP77_23720).

## Ornithine-ammonia cycle (module M00978, partly present)
(1) Ammonia => L-Glutamine. ATP + L-Glutamate + Ammonia <=> ADP + Orthophosphate + L-Glutamine (R00253, EC 6.3.1.2). Catalysed by glutamine synthetase: glnA (QEP77_23285).
(2) L-Glutamine => Carbamoyl phosphate. 2 ATP + L-Glutamine + HCO3- + H2O <=> 2 ADP + Orthophosphate + L-Glutamate + Carbamoyl phosphate (R00575, EC 6.3.5.5). Catalysed by carbamoyl-phosphate synthase large subunit: carB (QEP77_19645); carbamoyl-phosphate synthase small subunit: carA (QEP77_19650).
(3) Carbamoyl phosphate => L-Citrulline. Carbamoyl phosphate + L-Ornithine <=> Orthophosphate + L-Citrulline (R01398, EC 2.1.3.3). Catalysed by ornithine carbamoyltransferase: argF (QEP77_20675).
(4) L-Citrulline => N-(L-Arginino)succinate. Reaction R01954.
(5) N-(L-Arginino)succinate => L-Arginine. N-(L-Arginino)succinate <=> Fumarate + L-Arginine (R01086, EC 4.3.2.1). Catalysed by argininosuccinate lyase: argH (QEP77_23740).
(6) L-Arginine => CO2 + Ammonia. Reaction R13308.

## Further reactions
  N-Acetyl-L-citrulline => L-Citrulline. N-Acetyl-L-citrulline + H2O <=> Acetate + L-Citrulline (R09107, EC 3.5.1.16). Catalysed by acetylornithine deacetylase: argE.
  L-Glutamate <=> Ammonia. L-Glutamate + NADP+ + H2O <=> 2-Oxoglutarate + Ammonia + NADPH + H+ (R00248, EC 1.4.1.4). Catalysed by glutamate dehydrogenase (NADP+): gdhA (QEP77_24050).
  L-Glutamine => Ammonia. L-Glutamine + H2O <=> L-Glutamate + Ammonia (R00256, EC 3.5.1.2, 6.3.5.5). Catalysed by glutaminase: glsB (QEP77_01600); carbamoyl-phosphate synthase large subunit: carB; carbamoyl-phosphate synthase small subunit: carA.
  Urea-1-carboxylate => CO2. Urea-1-carboxylate + H2O <=> 2 CO2 + 2 Ammonia (R00005, EC 3.5.1.54). Catalysed by allophanate hydrolase: atzF (QEP77_15540).
